SRR9219946.asm1 (Gibbons-Lab/2021_microbiome_course_data): Purine and Pyrimidine Biosynthesis
Organism: an organism or community that the file does not name
31 reactions and 36 genes.
The model file names no subsystems; reactions are grouped by the subsystem or pathway that their identifiers have in BiGG, VMH, KEGG or MetaCyc, so a group may be only a fragment of its pathway.

reaction | equation | compartment | EC | gene rule | PMID
Phosphoribosylaminoimidazole carboxylase (mutase rxn) | 5-amino-1-(5-phospho-D-ribosyl)imidazole-4-carboxylate <-> 5-phosphoribosyl-5-carboxyaminoimidazole | cytosol | 5.4.99.18 | k141_79_12 | -
Aminoimidazole riboside kinase | Aminoimidazole-riboside + ATP -> ADP + 5-amino-1-(5-phospho-D-ribosyl)imidazole + 3 H+ | cytosol | - | k141_111_98 | -
Phosphoribosylaminoimidazole carboxylase | 5-amino-1-(5-phospho-D-ribosyl)imidazole + ATP + Bicarbonate -> 5-phosphoribosyl-5-carboxyaminoimidazole + ADP + H+ + Phosphate | cytosol | 6.3.4.18 | k141_79_11 | -
Aspartate carbamoyltransferase | L-Aspartate + Carbamoyl phosphate -> N-Carbamoyl-L-aspartate + H+ + Phosphate | cytosol | 2.1.3.2 | k141_148_199 or k141_40_38 or (k141_40_37 and k141_40_38) | -
Dihydroorotase | (S)-Dihydroorotate + H2O <-> N-Carbamoyl-L-aspartate + H+ | cytosol | 3.5.2.3 | k141_148_79 or k141_164_24 or k141_40_38 or k141_79_1 | -
CTP synthase (glutamine) | ATP + L-Glutamine + H2O + UTP -> ADP + CTP + L-Glutamate + 2 H+ + Phosphate | cytosol | 6.3.4.2 | k141_64_216 | -
Dihydoorotic acid dehydrogenase (quinone8) | (S)-Dihydroorotate + Ubiquinone-8 -> Orotate + Ubiquinol-8 | cytosol | - | k141_164_122 | -
Orotate phosphoribosyltransferase | Orotidine 5'-phosphate + Diphosphate <-> Orotate + 5-Phospho-alpha-D-ribose 1-diphosphate | cytosol | 2.4.2.10 | k141_129_15 | -
Glutamine phosphoribosyldiphosphate amidotransferase | L-Glutamine + H2O + 5-Phospho-alpha-D-ribose 1-diphosphate -> L-Glutamate + Diphosphate + 5-Phospho-beta-D-ribosylamine | cytosol | 2.4.2.14 | k141_111_62 | -
Phosphoribosylglycinamide synthase | ATP + Glycine + 5-Phospho-beta-D-ribosylamine <-> ADP + N1-(5-Phospho-D-ribosyl)glycinamide + H+ + Phosphate | cytosol | 6.3.4.13 | k141_42_2 | -
Phosphoribosylglycinamide formyltransferase | 10-Formyltetrahydrofolate + N1-(5-Phospho-D-ribosyl)glycinamide <-> N2-Formyl-N1-(5-phospho-D-ribosyl)glycinamide + H+ + 5,6,7,8-Tetrahydrofolate | cytosol | 2.1.2.2 | k141_111_217 or k141_42_2 or k141_60_241 | -
Phosphoribosylformylglycinamidine synthase | ATP + N2-Formyl-N1-(5-phospho-D-ribosyl)glycinamide + L-Glutamine + H2O -> ADP + 2-(Formamido)-N1-(5-phospho-D-ribosyl)acetamidine + L-Glutamate + 2 H+ + Phosphate | cytosol | 6.3.5.3 | k141_1_109 | -
Phosphoribosylaminoimidazole synthase | ATP + 2-(Formamido)-N1-(5-phospho-D-ribosyl)acetamidine -> ADP + 5-amino-1-(5-phospho-D-ribosyl)imidazole + H+ + Phosphate | cytosol | 6.3.3.1 | k141_111_216 or k141_42_2 | -
Phosphoribosylaminoimidazolecarboxamide formyltransferase | 10-Formyltetrahydrofolate + 5-Amino-1-(5-Phospho-D-ribosyl)imidazole-4-carboxamide <-> 5-Formamido-1-(5-phospho-D-ribosyl)imidazole-4-carboxamide + 5,6,7,8-Tetrahydrofolate | cytosol | 2.1.2.3 | k141_42_1 | -
IMP cyclohydrolase | H2O + IMP <-> 5-Formamido-1-(5-phospho-D-ribosyl)imidazole-4-carboxamide | cytosol | 2.1.2.3, 3.5.4.10 | k141_42_1 | -
GAR transformylase-T | ATP + Formate + N1-(5-Phospho-D-ribosyl)glycinamide -> ADP + N2-Formyl-N1-(5-phospho-D-ribosyl)glycinamide + H+ + Phosphate | cytosol | 2.1.2.- | k141_111_217 or k141_60_241 | -
Dihydroorotic acid (menaquinone-8) | (S)-Dihydroorotate + Menaquinone 8 -> Menaquinol 8 + Orotate | cytosol | - | k141_164_122 | -
Dihydoorotic acid dehydrogenase  irreversible | (S)-Dihydroorotate + O2 -> Hydrogen peroxide + Orotate | cytosol | 1.3.99.11 | k141_131_104 or k141_164_122 | -
Orotidine-5'-phosphate decarboxylase | H+ + Orotidine 5'-phosphate -> CO2 + UMP | cytosol | 4.1.1.23 | k141_129_15 or k141_30_118 | -
Phosphoribosylaminoimidazolesuccinocarboxamide synthase | 5-amino-1-(5-phospho-D-ribosyl)imidazole-4-carboxylate + L-Aspartate + ATP -> (S)-2-[5-Amino-1-(5-phospho-D-ribosyl)imidazole-4-carboxamido]succinate + ADP + H+ + Phosphate | cytosol | 6.3.2.6 | k141_111_193 | -
Adenylosuccinate lyase | (S)-2-[5-Amino-1-(5-phospho-D-ribosyl)imidazole-4-carboxamido]succinate <-> 5-Amino-1-(5-Phospho-D-ribosyl)imidazole-4-carboxamide + Fumarate | cytosol | 4.3.2.2 | k141_31_9 | -
Adenylsuccinate lyase | N6-(1,2-Dicarboxyethyl)-AMP <-> AMP + Fumarate | cytosol | 4.3.2.2 | k141_31_9 | -
Fumarate dependent DHORD | (S)-Dihydroorotate + Fumarate -> Orotate + Succinate | cytosol | 1.3.98.1 | k141_164_122 | -
Pseudouridine kinase | ATP + Pseudouridine -> ADP + H+ + Pseudouridine 5 phosphate | cytosol | - | k141_131_85 | -
YUMP synthetase | Alpha-D-Ribose 5-phosphate + Uracil <-> H2O + Pseudouridine 5 phosphate | cytosol | - | k141_131_86 or k141_134_151 or k141_148_224 or (k141_131_67 and k141_148_3 and k141_30_132) | -
Adenylosuccinate synthase | L-Aspartate + GTP + IMP -> N6-(1,2-Dicarboxyethyl)-AMP + GDP + 2 H+ + Phosphate | cytosol | 6.3.4.4 | k141_92_165 | -
Guanylate kinase  GMPdATP | DATP + GMP <-> DADP + GDP | cytosol | 2.7.4.8 | k141_129_9 | -
GMP reductase | GMP + 2 H+ + NADPH -> IMP + NADP+ + Ammonium | cytosol | 1.7.1.7 | k141_148_268 | -
IMP dehydrogenase | H2O + IMP + NAD+ -> H+ + NADH + Xanthosine 5'-phosphate | cytosol | 1.1.1.205 | k141_1_56 or k141_211_92 | -
GMP synthase | ATP + Ammonium + Xanthosine 5'-phosphate -> AMP + GMP + 2 H+ + Diphosphate | cytosol | 6.3.5.2 | k141_1_55 | -
GMP synthase | ATP + L-Glutamine + H2O + Xanthosine 5'-phosphate -> AMP + L-Glutamate + GMP + 2 H+ + Diphosphate | cytosol | 6.3.5.2 | k141_1_55 | -